Reactions with no subsystem in Lactobacillus paracasei subsp paracasei ATCC 25302
Subsystem of AGORA2 Lactobacillus paracasei subsp paracasei ATCC 25302, a genome-scale metabolic model of Lactobacillus paracasei subsp paracasei ATCC 25302, version 2.01. It holds 2 reactions.

1. 4 hydroxybenzoate NADH oxygen oxidoreductase 1 hydroxylating decarboxylating (4HBZORx)
   4-hydroxybenzoate + 2 H+ + NADH + O2 -> CO2 + H2O + Hydroquinone + NAD+  (cytoplasm)

2. biomass525
   0.0078094 acyl carrier protein + 0.092476 Peptidoglycan polymer (n subunits) + 0.50006 L-alanine + 0.0078094 S-Adenosyl-L-methionine + 0.28827 L-arginine + 0.23468 L-asparagine + 0.23468 L-aspartate + 40.1701 ATP + 0.0078094 calcium(2+) + 0.0078094 Chloride + 0.0078094 CoA + 0.0078094 Co2+ + 0.12988 CTP + 0.0078094 Cu2+ + 0.08898 L-cysteine + 0.011747 dATP + 0.011747 dCTP + 0.011747 dGTP + DNA replication + 0.011747 dTTP + 0.0078094 FAD + 0.0078094 Fe2+ + 0.0078094 Fe3+ + 0.25601 L-glutamine + 0.25601 L-glutamate + 0.5958 Glycine + 0.001806 glycerol teichoic acid (n=45), linked, unsubstituted + 0.001806 glycerol teichoic acid (n=45), linked, D-ala substituted + 0.001806 glycerol teichoic acid (n=45), linked, glucose substituted + 0.2091 GTP + 34.7965 H2O + 0.092623 L-histidine + 0.28255 L-isoleucine + 0.0078094 potassium + 0.43866 L-leucine + 0.33355 L-lysine + 0.14934 L-methionine + 0.0078094 magnesium + 0.0078094 Mn2+ + 0.0078094 NAD+ + 0.0078094 NADP+ + 0.18056 L-phenylalanine + 0.21543 L-proline + Protein biosynthesis + 0.0078094 Pyridoxal 5-phosphate + 0.0078094 Riboflavin + RNA transcription + 0.2097 L-serine + 0.0078094 sulfate + 0.001885 minor teichoic acid (acetylgalactosamine glucose phosphate, n=30) + 0.001806 teichuronic acid (GlcA + GalNac, 45 repeating unit) + 0.24665 L-threonine + 0.055157 L-tryptophan + 0.13425 L-tyrosine + 0.092476 Undecaprenyl diphosphate + 0.001806 UDP-D-glucuronate + 0.14027 UTP + 0.4116 L-valine + 0.0078094 Zinc -> 0.092476 Peptidoglycan polymer (n-1 subunits) + 40 ADP + 0.0078094 apoprotein + Produced biomass + 40 H+ + 39.9922 phosphate + 0.6024 Diphosphate  (cytoplasm)